Pathway: Carbon fixation pathways in prokaryotes - Wolbachia endosymbiont of Liriomyza huidobrensis wLhui
KEGG pathway wenl00720
Organism: Wolbachia endosymbiont of Liriomyza huidobrensis wLhui (Prokaryotes > Bacteria > Alphaproteobacteria > Rickettsiales)
The steps and any description are KEGG's general ones. This genome's genes are matched to them by orthology.
Only part of this genome's gene assignments is listed here.
Class: Metabolism > Energy metabolism

Reactions
* Fumarate <=> (S)-Malate. (S)-Malate <=> Fumarate + H2O (R01082, EC 4.2.1.2). Catalysed by fumarate hydratase, class II: fumC (ACFDSB_01230).
* Succinate => Succinyl-CoA. ATP + Succinate + CoA <=> ADP + Orthophosphate + Succinyl-CoA (R00405, EC 6.2.1.5). Catalysed by succinyl-CoA synthetase alpha subunit: sucD (ACFDSB_04480); succinyl-CoA synthetase beta subunit: sucC (ACFDSB_04485).
